A KEGG organism pathway
Organism: Treponema pallidum Fribourg-Blanc (Prokaryotes > Bacteria > Spirochaetota > Treponema)
The steps and any description are KEGG's general ones. This genome's genes are matched to them by orthology.

[Genes]
secD (TPFB_0410): RND superfamily resistance-nodulation-cell division protein:proton (H+) antiporter [K03072]
secF (TPFB_0411): RND superfamily resistance-nodulation-cell division protein:proton (H+) antiporter [K03074]
secE (TPFB_0235): Sec family Type I general secretory pathway protein, subunit SecE [K03073]
TPFB_0536: hypothetical protein [K03075]
secY (TPFB_0208): Sec family Type I general secretory pathway protein SecY [K03076]
yajC (TPFB_0409a): preprotein translocase subunit YajC [K03210]
oxaA (TPFB_0949): Oxa1 family cytochrome oxidase biogenesis protein [K03217]
secA (TPFB_0379): Sec family Type I general secretory pathway protein SecA [K03070; EC 7.4.2.8]
ftsY (TPFB_0578): Sec family Type I general secretory pathway protein [K03110]
ffh (TPFB_0416): Sec family Type I general secretory pathway protein [K03106; EC 3.6.5.4]

The pathway described above: Bacterial secretion system - Treponema pallidum Fribourg-Blanc
KEGG pathway tpb03070
Class: Environmental Information Processing > Membrane transport
